AGORA 1.03 Bifidobacterium longum DJO10A: NAD metabolism
Organism: Bifidobacterium longum DJO10A
16 reactions and 14 genes.

- L-aspartate(1-) + H2O + O2 → Hydrogen peroxide + Ammonium + Oxaloacetate in the cytosol. L-aspartate oxidase (EC 1.4.3.16, 1.4.3.2), encoded by 6666666.58915.peg.270.
- L-aspartate(1-) + O2 → Hydrogen peroxide + H+ + Iminoaspartate in the cytosol. L-aspartate oxidase (EC 1.4.3.16), encoded by 6666666.58915.peg.270.
- Dihydroxyacetone phosphate + Iminoaspartate → 2 H2O + phosphate + quinolinate(2-) in the cytosol. quinolinate synthase (EC 2.5.1.72), encoded by 6666666.58915.peg.269.
- 2 H+ + 5-Phospho-alpha-D-ribose 1-diphosphate + quinolinate(2-) → CO2 + Nicotinate D-ribonucleotide + Diphosphate in the cytosol. Nicotinate-Nucleotide Diphosphorylase (Carboxylating) (EC 2.4.2.19), encoded by 6666666.58915.peg.271.
- ATP + H+ + Nicotinate D-ribonucleotide → Deamino-NAD+ + Diphosphate in the cytosol. Nicotinate-Nucleotide Adenylyltransferase (EC 2.7.7.1, 2.7.7.18), encoded by 6666666.58915.peg.817.
- ATP + Deamino-NAD+ + Ammonium → AMP + H+ + NAD+ + Diphosphate in the cytosol. NAD synthase (nh3) (EC 6.3.1.5, 6.3.5.1), encoded by 6666666.58915.peg.731.
- ATP + Deamino-NAD+ + L-glutamine + H2O → AMP + L-glutamate(1-) + H+ + NAD+ + Diphosphate in the cytosol. NAD Synthase (Glutamine-Hydrolysing) (EC 6.3.5.1), encoded by 6666666.58915.peg.731.
- 5,6-Dimethylbenzimidazole + Nicotinate D-ribonucleotide → N1-(5-Phospho-alpha-D-ribosyl)-5,6-dimethylbenzimidazole + H+ + Nicotinate in the cytosol. Nicotinate-nucleotide dimethylbenzimidazole phosphoribosyltransferase (EC 2.4.2.21), no gene assigned.
- H+ + Nicotinate + 5-Phospho-alpha-D-ribose 1-diphosphate → Nicotinate D-ribonucleotide + Diphosphate in the cytosol. NAPRTase (EC 2.4.2.11), encoded by 6666666.58915.peg.1072.
- H2O + Nicotinate D-ribonucleotide → Nicotinate D-ribonucleoside + phosphate in the cytosol. Nicotinate D-Ribonucleotide Phosphohydrolase (EC 3.1.3.-, 3.1.3.5), encoded by 6666666.58915.peg.32 or 6666666.58915.peg.56.
- L-aspartate(1-) + FMN → Reduced FMN + H+ + Iminoaspartate in the cytosol. L-aspartate oxidase, encoded by 6666666.58915.peg.471.
- ATP + NAD+ → ADP + H+ + NADP+ in the cytosol. NAD Kinase (EC 2.7.1.23), encoded by 6666666.58915.peg.829.
- dTTP + NAD+ → dTDP + H+ + NADP+ in the cytosol. NAD kinase (dTTP) (EC 2.7.1.23), encoded by 6666666.58915.peg.829.
- H2O + Nicotinamide → Nicotinate + Ammonium in the cytosol. nicotinamidase (EC 3.5.1.19), encoded by 6666666.58915.peg.669.
- NAD+ + NADPH ⇌ NADH + NADP+ in the cytosol. NAD(P) transhydrogenase (B-specific), encoded by (6666666.58915.peg.624 or 6666666.58915.peg.623) or 6666666.58915.peg.622.
- 2 H+ [extracellular space] + NADH [cytosol] + NADP+ [cytosol] → 2 H+ [cytosol] + NAD+ [cytosol] + NADPH [cytosol]. NAD(P) transhydrogenase (EC 1.6.1.1), encoded by 6666666.58915.peg.622 and (6666666.58915.peg.624 or 6666666.58915.peg.623).